iML1515_updated (SchubertP/DeleteriousGenes): Glycine and Serine Metabolism
Organism: Escherichia coli str. K-12 substr. MG1655
19 reactions and 21 genes.

1. L-threonine dehydrogenase, EC 1.1.1.103
   Nicotinamide adenine dinucleotide + L-Threonine → L-2-Amino-3-oxobutanoate + H+ + Nicotinamide adenine dinucleotide - reduced  (cytosol)
   Genes: tdh [b3616] or yiaY [b3589]

2. Glycine C-acetyltransferase, EC 2.3.1.29, 2.3.1.37
   Acetyl-CoA + Glycine ⇌ L-2-Amino-3-oxobutanoate + Coenzyme A  (cytosol)
   Genes: kbl [b3617]

3. Glycerate kinase, EC 2.7.1.165, 2.7.1.31
   ATP + (R)-Glycerate → D-Glycerate 2-phosphate + ADP + H+  (cytosol)
   Genes: garK [b3124]

4. (S)-alpha-hydroxyglutarate dehydrogenase, EC 1.1.1.272, 1.1.1.399
   (S)-2-Hydroxyglutarate + Nicotinamide adenine dinucleotide ⇌ 2-Oxoglutarate + H+ + Nicotinamide adenine dinucleotide - reduced  (cytosol)
   Genes: serA [b2913]

5. (R)-alpha-hydroxyglutarate dehydrogenase
   Nicotinamide adenine dinucleotide + (R)-2-Hydroxyglutarate ⇌ 2-Oxoglutarate + H+ + Nicotinamide adenine dinucleotide - reduced  (cytosol)
   Genes: serA [b2913]

6. Phospho-L-serine phosphatase (periplasmic), EC 3.1.3.3
   H2O + O-Phospho-L-serine → Phosphate + L-Serine  (periplasm)
   Genes: aphA [b4055] or phoA [b0383]

7. Sarcosine oxidase, EC 1.5.3.1
   H2O + O2 + Sarcosine → Formaldehyde + Glycine + Hydrogen peroxide  (cytosol)
   Genes: solA [b1059]

8. Glycine hydroxymethyltransferase, reversible, EC 2.1.2.1
   L-Serine + 5,6,7,8-Tetrahydrofolate ⇌ Glycine + H2O + 5,10-Methylenetetrahydrofolate  (cytosol)
   Genes: glyA [b2551]

9. 4-hydroxy-L-threonine aldolase
   4-Hydroxy-L-threonine ⇌ Glycolaldehyde + Glycine  (cytosol)
   Genes: ltaE [b0870]

10. N-methyltryptophan oxidase, EC 1.5.3.2
   N-Methyltryptophan + H2O + O2 → Formaldehyde + Hydrogen peroxide + L-Tryptophan  (cytosol)
   Genes: solA [b1059]

11. Phosphoglycerate dehydrogenase, EC 1.1.1.95
   3-Phospho-D-glycerate + Nicotinamide adenine dinucleotide → 3-Phosphohydroxypyruvate + H+ + Nicotinamide adenine dinucleotide - reduced  (cytosol)
   Genes: serA [b2913]

12. Phosphoserine transaminase, EC 2.6.1.52
   3-Phosphohydroxypyruvate + L-Glutamate → 2-Oxoglutarate + O-Phospho-L-serine  (cytosol)
   Genes: serC [b0907]

13. Phosphoserine phosphatase (L-serine), EC 3.1.3.3
   H2O + O-Phospho-L-serine → Phosphate + L-Serine  (cytosol)
   Genes: serB [b4388]

14. L-serine deaminase, EC 4.3.1.15, 4.3.1.17, 4.3.1.19
   L-Serine → Ammonium + Pyruvate  (cytosol)
   Genes: tdcG [b4471] or sdaA [b1814] or sdaB [b2797] or tnaA [b3708] or tdcB [b3117]

15. L-serine dehydrogenase, EC 1.1.1.276
   Nicotinamide adenine dinucleotide phosphate + L-Serine ⇌ 2-Aminomalonate semialdehyde + H+ + Nicotinamide adenine dinucleotide phosphate - reduced  (cytosol)
   Genes: ydfG [b1539]

16. D-serine dehydrogenase
   Nicotinamide adenine dinucleotide phosphate + D-Serine ⇌ 2-Aminomalonate semialdehyde + H+ + Nicotinamide adenine dinucleotide phosphate - reduced  (cytosol)
   Genes: ydfG [b1539]

17. D-serine deaminase, EC 4.3.1.18
   D-Serine → Ammonium + Pyruvate  (cytosol)
   Genes: dsdA [b2366]

18. S-2-hydroxyglutarate oxidase
   (S)-2-Hydroxyglutarate + O2 → 2-Oxoglutarate + Hydrogen peroxide  (cytosol)
   Genes: lhgD [b2660]

19. 4-Hydroxy-L-threonine kinase, EC 2.7.1
   4-Hydroxy-L-threonine + ATP → ADP + H+ + O-Phospho-4-hydroxy-L-threonine  (cytosol)
   Genes: thrB [b0003]

Genes: tdcG, sdaA, sdaB, tnaA, tdcB, tdh, yiaY, glyA, kbl, garK, serC, serB, serA, aphA, phoA, solA, dsdA, ydfG, lhgD, ltaE, thrB